Cardiolipin Biosynthesis CL(20:2(11Z,14Z)/18:0/20:5(5Z,8Z,11Z,14Z,17Z)/14:0) (SMP0238291)

Organism: Homo sapiens
Category: Metabolite Pathway / Metabolic

Summary:
Cardiolipin (CL) is an important component of the inner mitochondrial membrane where it constitutes about 20% of the total lipid composition. It is essential for the optimal function of numerous enzymes that are involved in mitochondrial energy metabolism (Wikipedia). Cardiolipin biosynthesis occurs mainly in the mitochondria, but there also exists an alternative synthesis route for CDP-diacylglycerol that takes place in the endoplasmic reticulum. This second route may supplement this pathway. All membrane-localized enzymes are coloured dark green in the image. First, dihydroxyacetone phosphate (or glycerone phosphate) from glycolysis is used by the cytosolic enzyme glycerol-3-phosphate dehydrogenase [NAD(+)] to synthesize sn-glycerol 3-phosphate. Second, the mitochondrial outer membrane enzyme glycerol-3-phosphate acyltransferase esterifies an acyl-group to the sn-1 position of sn-glycerol 3-phosphate to form 1-acyl-sn-glycerol 3-phosphate (lysophosphatidic acid or LPA). Third, the enzyme 1-acyl-sn-glycerol-3-phosphate acyltransferase converts LPA into phosphatidic acid (PA or 1,2-diacyl-sn-glycerol 3-phosphate) by esterifying an acyl-group to the sn-2 position of the glycerol backbone. PA is then transferred to the inner mitochondrial membrane to continue cardiolipin synthesis. Fourth, magnesium-dependent phosphatidate cytidylyltransferase catalyzes the conversion of PA into CDP-diacylglycerol. Fifth, CDP-diacylglycerol--glycerol-3-phosphate 3-phosphatidyltransferase synthesizes phosphatidylglycerophosphate (PGP). Sixth, phosphatidylglycerophosphatase and protein-tyrosine phosphatase dephosphorylates PGP to form phosphatidylglycerol (PG). Last, cardiolipin synthase catalyzes the synthesis of cardiolipin by transferring a phosphatidyl group from a second CDP-diacylglycerol to PG. It requires a divalent metal cation cofactor.

Reactions among these elements:
1. Dihydroxyacetone phosphate + NADH => Glycerol 3-phosphate + NAD; enzyme: Glycerol-3-phosphate dehydrogenase [NAD(+)], cytoplasmic (GPD1)
2. Eicosadienoyl-CoA + Glycerol 3-phosphate => Coenzyme A + LysoPA(20:2(11Z,14Z)/0:0); enzyme: Glycerol-3-phosphate acyltransferase (GPAM)

Proteins:
Glycerol-3-phosphate dehydrogenase [NAD(+)], cytoplasmic (GPD1, P21695); 1-Acyl-sn-glycerol-3-phosphate acyltransferase epsilon (AGPAT5, Q9NUQ2); Phosphatidate cytidylyltransferase 2 (CDS2, O95674); CDP-diacylglycerol--glycerol-3-phosphate 3-phosphatidyltransferase, mitochondrial (PGS1, Q32NB8); Phosphatidylglycerophosphatase and protein-tyrosine phosphatase 1 (PTPMT1, Q8WUK0); Cardiolipin synthase (CRLS1, Q9UJA2); Glycerol-3-phosphate acyltransferase

Genes in the diagram:
GPAM

Metabolites:
Coenzyme A; Cytidine monophosphate; Cytidine triphosphate; Dihydroxyacetone phosphate; Eicosadienoyl-CoA; Glycerol 3-phosphate; Hydrogen Ion; LysoPA(20:2(11Z,14Z)/0:0); NAD; NADH; PA(20:2(11Z,14Z)/18:0); PG(16:0/16:0); Phosphate; Pyrophosphate; Stearoyl-CoA; Water

References:
PMID 16678169, PMID 21173190, PMID 22409430, PMID 18238778, PMID 16460752, PMID 24549054, PMID 7772607, PMID 14702039, PMID 17974005